29347.0 (lanl/friendlyNets): Methane metabolism
Organism: [Clostridium] scindens
5 reactions and 14 genes.
The model file names no subsystems; reactions are grouped by the subsystem or pathway that their identifiers have in BiGG, VMH, KEGG or MetaCyc, so a group may be only a fragment of its pathway.

1. D-arabino-hex-3-ulose-6-phosphate isomerase (rxn03644_c0), EC 5.3.1.27
   D-arabino-6-Phospho-hex-3-ulose <-> D-fructose-6-phosphate  (cytosol)
   Genes: QYX27160.1

2. ATP:D-fructose-6-phosphate 1-phosphotransferase (rxn00545_c0), EC 2.7.1.11
   D-fructose-6-phosphate + ATP -> D-fructose-1,6-bisphosphate + ADP + H+  (cytosol)
   Genes: QYX27389.1 or QYX26287.1 or QYX28890.1 or QYX27191.1

3. D-Fructose-1,6-bisphosphate 1-phosphohydrolase (rxn00549_c0), EC 3.1.3.11
   H2O + D-fructose-1,6-bisphosphate -> Phosphate + D-fructose-6-phosphate  (cytosol)
   Genes: QYX26026.1

4. D-fructose-1,6-bisphosphate D-glyceraldehyde-3-phosphate-lyase (glycerone-phosphate-forming) (rxn00786_c0), EC 4.1.2.13
   D-fructose-1,6-bisphosphate <-> Glycerone-phosphate + Glyceraldehyde3-phosphate  (cytosol)
   Genes: QYX27513.1 or QYX26648.1 or QYX25702.1 or QYX26655.1 or QYX27454.1 or QYX27458.1 or QYX25992.1 or QYX27506.1

5. S-(hydroxymethyl)glutathione synthase (rxn04791_c0), EC 4.4.1.22
   GSH + Formaldehyde <-> S-(Hydroxymethyl)glutathione  (cytosol)

Genes: QYX27389.1, QYX26287.1, QYX28890.1, QYX27191.1, QYX26026.1, QYX27513.1, QYX26648.1, QYX25702.1, QYX26655.1, QYX27454.1, QYX27458.1, QYX25992.1, QYX27506.1, QYX27160.1